# Peptidoglycan biosynthesis - Aminobacter sp. NyZ550
KEGG pathway amio00550
Organism: Aminobacter sp. NyZ550 (Prokaryotes > Bacteria > Alphaproteobacteria > Aminobacter)
Projected from a reference pathway through KEGG orthologs, so not all of it need apply to this organism.
Only part of this genome's gene assignments is listed here.
Class: Metabolism > Glycan biosynthesis and metabolism

Peptidoglycan is a macromolecule made of long aminosugar strands cross-linked by short peptides. It forms the cell wall in bacteria surrounding the cytoplasmic membrane. The glycan strands are typically comprised of repeating N-acetylglucosamine (GlcNAc) and N-acetylmuramic acid (MurNAc) disaccharides. Each MurNAc is linked to a peptide of three to five amino acid residues. Disaccharide subunits are first assembled on the cytoplasmic side of the bacterial membrane on a polyisoprenoid anchor (lipid I and II). Polymerization of disaccharide subunits by transglycosylases and cross-linking of glycan strands by transpeptidases occur on the other side of the membrane. Bacterial cell wall biosynthesis inhibitors form a major class of antibiotics.

Reactions:
  UDP-N-acetyl-alpha-D-glucosamine => UDP-N-acetyl-3-(1-carboxyvinyl)-D-glucosamine. Phosphoenolpyruvate + UDP-N-acetyl-alpha-D-glucosamine <=> UDP-N-acetyl-3-(1-carboxyvinyl)-D-glucosamine + Orthophosphate (R00660, EC 2.5.1.7). Catalysed by UDP-N-acetylglucosamine 1-carboxyvinyltransferase: murA (N7E70_025955).
  UDP-N-acetyl-3-(1-carboxyvinyl)-D-glucosamine => UDP-N-acetylmuramate. UDP-N-acetylmuramate + NAD+ <=> UDP-N-acetyl-3-(1-carboxyvinyl)-D-glucosamine + NADH + H+ (R03191, EC 1.3.1.98). Catalysed by UDP-N-acetylmuramate dehydrogenase: murB (N7E70_013205).
  UDP-N-acetylmuramoyl-L-alanine => UDP-N-acetylmuramoyl-L-alanyl-D-glutamate. ATP + UDP-N-acetylmuramoyl-L-alanine + D-Glutamate <=> ADP + Orthophosphate + UDP-N-acetylmuramoyl-L-alanyl-D-glutamate (R02783, EC 6.3.2.9). Catalysed by UDP-N-acetylmuramoylalanine--D-glutamate ligase: murD (N7E70_013185).
  UDP-N-acetylmuramoyl-L-alanyl-gamma-D-glutamyl-L-lysine + D-Alanyl-D-alanine => UDPMurNAc(oyl-L-Ala-D-gamma-Glu-L-Lys-D-Ala-D-Ala). ATP + UDP-N-acetylmuramoyl-L-alanyl-gamma-D-glutamyl-L-lysine + D-Alanyl-D-alanine <=> ADP + Orthophosphate + UDPMurNAc(oyl-L-Ala-D-gamma-Glu-L-Lys-D-Ala-D-Ala) (R04573, EC 6.3.2.10). Catalysed by UDP-N-acetylmuramoyl-tripeptide--D-alanyl-D-alanine ligase: N7E70_013175.
  UDPMurNAc(oyl-L-Ala-D-gamma-Glu-L-Lys-D-Ala-D-Ala) + di-trans,poly-cis-Undecaprenyl phosphate => MurAc(oyl-L-Ala-D-gamma-Glu-L-Lys-D-Ala-D-Ala)-diphospho-undecaprenol. UDPMurNAc(oyl-L-Ala-D-gamma-Glu-L-Lys-D-Ala-D-Ala) + di-trans,poly-cis-Undecaprenyl phosphate <=> UMP + MurAc(oyl-L-Ala-D-gamma-Glu-L-Lys-D-Ala-D-Ala)-diphospho-undecaprenol (R05629, EC 2.7.8.13). Catalysed by phospho-N-acetylmuramoyl-pentapeptide-transferase: mraY (N7E70_013180).
  MurAc(oyl-L-Ala-D-gamma-Glu-L-Lys-D-Ala-D-Ala)-diphospho-undecaprenol => Undecaprenyl-diphospho-N-acetylmuramoyl-(N-acetylglucosamine)-L-alanyl-gamma-D-glutamyl-L-lysyl-D-alanyl-D-alanine. MurAc(oyl-L-Ala-D-gamma-Glu-L-Lys-D-Ala-D-Ala)-diphospho-undecaprenol + UDP-N-acetyl-alpha-D-glucosamine <=> Undecaprenyl-diphospho-N-acetylmuramoyl-(N-acetylglucosamine)-L-alanyl-gamma-D-glutamyl-L-lysyl-D-alanyl-D-alanine + UDP (R05662, EC 2.4.1.227). Catalysed by UDP-N-acetylglucosamine--N-acetylmuramyl-(pentapeptide) pyrophosphoryl-undecaprenol N-acetylglucosamine transferase: murG (N7E70_013195).
  UDP-N-acetylmuramoyl-L-alanyl-D-glutamate => UDP-N-acetylmuramoyl-L-alanyl-gamma-D-glutamyl-meso-2,6-diaminopimelate. ATP + UDP-N-acetylmuramoyl-L-alanyl-D-glutamate + meso-2,6-Diaminoheptanedioate <=> ADP + Orthophosphate + UDP-N-acetylmuramoyl-L-alanyl-gamma-D-glutamyl-meso-2,6-diaminopimelate (R02788, EC 6.3.2.13). Catalysed by UDP-N-acetylmuramoyl-L-alanyl-D-glutamate--2,6-diaminopimelate ligase: N7E70_013170.
  UDP-N-acetylmuramoyl-L-alanyl-gamma-D-glutamyl-meso-2,6-diaminopimelate + D-Alanyl-D-alanine => UDP-N-acetylmuramoyl-L-alanyl-D-glutamyl-6-carboxy-L-lysyl-D-alanyl-D-alanine. ATP + UDP-N-acetylmuramoyl-L-alanyl-gamma-D-glutamyl-meso-2,6-diaminopimelate + D-Alanyl-D-alanine <=> ADP + Orthophosphate + UDP-N-acetylmuramoyl-L-alanyl-D-glutamyl-6-carboxy-L-lysyl-D-alanyl-D-alanine (R04617, EC 6.3.2.10). Catalysed by UDP-N-acetylmuramoyl-tripeptide--D-alanyl-D-alanine ligase: N7E70_013175.
  UDP-N-acetylmuramoyl-L-alanyl-D-glutamyl-6-carboxy-L-lysyl-D-alanyl-D-alanine + di-trans,poly-cis-Undecaprenyl phosphate => Undecaprenyl-diphospho-N-acetylmuramoyl-L-alanyl-D-glutamyl-meso-2,6-diaminopimeloyl-D-alanyl-D-alanine. UDP-N-acetylmuramoyl-L-alanyl-D-glutamyl-6-carboxy-L-lysyl-D-alanyl-D-alanine + di-trans,poly-cis-Undecaprenyl phosphate <=> UMP + Undecaprenyl-diphospho-N-acetylmuramoyl-L-alanyl-D-glutamyl-meso-2,6-diaminopimeloyl-D-alanyl-D-alanine (R05630, EC 2.7.8.13). Catalysed by phospho-N-acetylmuramoyl-pentapeptide-transferase: mraY.
  Undecaprenyl-diphospho-N-acetylmuramoyl-L-alanyl-D-glutamyl-meso-2,6-diaminopimeloyl-D-alanyl-D-alanine => Undecaprenyl-diphospho-N-acetylmuramoyl-(N-acetylglucosamine)-L-alanyl-D-glutamyl-meso-2,6-diaminopimeloyl-D-alanyl-D-alanine. Undecaprenyl-diphospho-N-acetylmuramoyl-L-alanyl-D-glutamyl-meso-2,6-diaminopimeloyl-D-alanyl-D-alanine + UDP-N-acetyl-alpha-D-glucosamine <=> Undecaprenyl-diphospho-N-acetylmuramoyl-(N-acetylglucosamine)-L-alanyl-D-glutamyl-meso-2,6-diaminopimeloyl-D-alanyl-D-alanine + UDP (R05032, EC 2.4.1.227). Catalysed by UDP-N-acetylglucosamine--N-acetylmuramyl-(pentapeptide) pyrophosphoryl-undecaprenol N-acetylglucosamine transferase: murG.
  UDP-N-acetyl-3-(1-carboxyvinyl)-D-glucosamine => UDP-N-acetylmuramate. UDP-N-acetylmuramate + NADP+ <=> UDP-N-acetyl-3-(1-carboxyvinyl)-D-glucosamine + NADPH + H+ (R03192, EC 1.3.1.98). Catalysed by UDP-N-acetylmuramate dehydrogenase: murB.
  D-Alanine <=> D-Alanyl-D-alanine. ATP + 2 D-Alanine <=> ADP + Orthophosphate + D-Alanyl-D-alanine (R01150, EC 6.3.2.4). Catalysed by D-alanine-D-alanine ligase: N7E70_006520.

Other genes on the map:
  ftsW (N7E70_013190): peptidoglycan glycosyltransferase [K03588; EC 2.4.99.28]
  mtgA (N7E70_006110): peptidoglycan glycosyltransferase [K03814; EC 2.4.99.28]
  N7E70_023375: PBP1A family penicillin-binding protein [K05366; EC 2.4.99.28, 3.4.16.4]
  pbpC (N7E70_012830): penicillin-binding protein 1C [K05367; EC 2.4.99.28]
